Methylobacterium_sp__Leaf92_SEED_model (roschlec/phdproject): Retinol metabolism
Organism: Methylobacterium sp. Leaf92
4 reactions and 4 genes.
The model file names no subsystems; reactions are grouped by the subsystem or pathway that their identifiers have in BiGG, VMH, KEGG or MetaCyc, so a group may be only a fragment of its pathway.

1. Palmitoyl-CoA:retinol O-acyltransferase (rxn01701_c0), EC 2.3.1.76
   Palmitoyl-CoA + Retinol <=> CoA + Retinol palmitate  (cytosol_0)
   Genes: fig|1736248.4.peg.3008

2. Acyl-CoA:retinol O-acyltransferase (rxn06160_c0), EC 2.3.1.76
   Retinol + Acyl-CoA <=> CoA + H+ + Retinyl ester  (cytosol_0)
   Genes: fig|1736248.4.peg.3008

3. Retinol:NAD+ oxidoreductase (rxn01530_c0), EC 1.1.1.1, 1.1.1.105
   NAD + Retinol <=> NADH + H+ + Retinal  (cytosol_0)
   Genes: fig|1736248.4.peg.3947 or fig|1736248.4.peg.2021 or fig|1736248.4.peg.594

4. Palmitoyl-CoA:retinol O-acyltransferase (rxn11892_c0), EC 2.3.1.76
   Palmitoyl-CoA + 11-cis-Retinol <=> CoA + 11-cis-Retinyl palmitate  (cytosol_0)
   Genes: fig|1736248.4.peg.3008